# Ribosome - Legionella pneumophila Paris (serogroup 1)
KEGG pathway lpp03010
Organism: Legionella pneumophila Paris (serogroup 1) (Prokaryotes > Bacteria > other Gammaproteobacteria > Legionella)
The steps and any description are KEGG's general ones. This genome's genes are matched to them by orthology.
Class: Genetic Information Processing > Translation

## Genes
  rpsA (lpp1376): 30S ribosomal protein S1 [K02945]
  rpsB (lpp1679): 30S ribosomal protein S2 [K02967]
  rpsC (lpp0400): 30S ribosomal protein S3 [K02982]
  rpsD (lpp0418): 30S ribosomal subunit protein S4 [K02986]
  rpsE (lpp0411): 30S ribosomal subunit protein S5 [K02988]
  rpsF (lpp1550): 30S ribosomal protein S6 [K02990]
  rpsG (lpp0390): 30S ribosomal protein S7 [K02992]
  rpsH (lpp0408): 30S ribosomal protein S8 [K02994]
  rpsI (lpp2761): 30S ribosomal subunit protein S9 [K02996]
  rpsJ (lpp0393): 30S ribosomal subunit protein S10 [K02946]
  rpsK (lpp0417): 30S ribosomal protein S11 [K02948]
  rpsL (lpp0389): 30S ribosomal protein S12 [K02950]
  rpsM (lpp0416): 30S ribosomal protein S13 [K02952]
  rpsN (lpp0407): 30S ribosomal protein S14 [K02954]
  rpsO (lpp2817): 30S ribosomal protein S15 [K02956]
  rpsP (lpp0466): hypothetical protein [K02959]
  rpsQ (lpp0403): 30S ribosomal protein S17 [K02961]
  rpsR (lpp1549): 30S ribosomal subunit protein S18 [K02963]
  rpsS (lpp0398): 30S ribosomal subunit protein S19 [K02965]
  rpsT (lpp2689): 30S ribosomal subunit protein S20 [K02968]
  rpsU (lpp2307): 30S ribosomal protein S21 [K02970]
  rplA (lpp0384): 50S ribosomal protein L1 [K02863]
  rplB (lpp0397): 50S ribosomal subunit protein L2 [K02886]
  rplC (lpp0394): 50S ribosomal subunit protein L3 [K02906]
  rplD (lpp0395): 50S ribosomal subunit protein L4 [K02926]
  rplE (lpp0406): 50S ribosomal protein L5 [K02931]
  rplF (lpp0409): 50S ribosomal subunit protein L6 [K02933]
  rplL (lpp0386): 50S ribosomal subunit protein L7/L12 [K02935]
  rplI (lpp1547): 50S ribosomal protein L9 [K02939]
  rplJ (lpp0385): 50S ribosomal subunit protein L10 [K02864]
  rplK (lpp0383): 50S ribosomal protein L11 [K02867]
  rplM (lpp2762): 50S ribosomal subunit protein L13 [K02871]
  rplN (lpp0404): 50S ribosomal protein L14 [K02874]
  rplO (lpp0413): 50S ribosomal subunit protein L15 [K02876]
  rplP (lpp0401): 50S ribosomal protein L16 [K02878]
  rplQ (lpp0420): 50S ribosomal protein L17 [K02879]
  rplR (lpp0410): 50S ribosomal subunit protein L18 [K02881]
  rplS (lpp0463): 50S ribosomal protein L19 [K02884]
  rplT (lpp2767): 50S ribosomal protein L20 [K02887]
  rplU (lpp2704): 50S ribosomal protein L21 [K02888]
  rplV (lpp0399): 50S ribosomal subunit protein L22 [K02890]
  rplW (lpp0396): 50S ribosomal subunit protein L23 [K02892]
  rplX (lpp0405): 50S ribosomal protein L24 [K02895]
  lpp2705: hypothetical protein [K02897]
  rpmA (lpp2703): 50S ribosomal protein L27 [K02899]
  rpmB (lpp0544): 50S ribosomal protein L28 [K02902]
  rpmC (lpp0402): 50S ribosomal subunit protein L29 [K02904]
  rpmD (lpp0412): 50S ribosomal subunit protein L30 [K02907]
  rpmE (lpp0704): 50S ribosomal protein L31 [K02909]
  rpmF (lpp1346): 50S ribosomal subunit protein L32 [K02911]
  rpmG (lpp0543): 50S ribosomal subunit protein L33 [K02913]
  rpmH (lpp3077): 50S ribosomal protein L34 [K02914]
  rpmI (lpp2768): 50S ribosomal protein L35 [K02916]
  lpp0415: hypothetical protein [K02919]
  16S_rRNA (16S_rRNA-1): 16S ribosomal RNA [K01977]
  16S_rRNA (16S_rRNA-2): 16S ribosomal RNA [K01977]
  16S_rRNA (16S_rRNA-3): 16S ribosomal RNA [K01977]
  23S_rRNA (23S_rRNA-3): 23S ribosomal RNA [K01980]
  23S_rRNA (23S_rRNA-1): 23S ribosomal RNA [K01980]
  23S_rRNA (23S_rRNA-2): 23S ribosomal RNA [K01980]
  5S_rRNA (5S_rRNA-1): 5S ribosomal RNA [K01985]
  5S_rRNA (5S_rRNA-3): 5S ribosomal RNA [K01985]
  5S_rRNA (5S_rRNA-2): 5S ribosomal RNA [K01985]
